One subsystem of 61647.65 (emmamglass/ProbioticsAndWomensHealth), a genome-scale metabolic model of Pluralibacter gergoviae: 10 reactions and 16 genes.
The model file names no subsystems; reactions are grouped by the subsystem or pathway that their identifiers have in BiGG, VMH, KEGG or MetaCyc, so a group may be only a fragment of its pathway.
Identifiers like bco:Bcell_4192 are KEGG genes, often of other species, which seem to stand in for this genome's matching genes.

- 5-Amino-6--5-phosphoribitylaminouracil + H2O → Phosphate + 4--1-D-Ribitylamino-5-aminouracil in the cytosol. 5-amino-6-(5-phosphoribitylamino)uracil phosphatase (EC 3.1.3.-, 3.1.3.104), encoded by bco:Bcell_4192 or pge:LG71_20360 or pge:LG71_05040 or erm:EYR00_04730 or bag:Bcoa_0368 or fnf:BSQ88_05155.
- 4--1-D-Ribitylamino-5-aminouracil + 3-4-dihydroxy-2-butanone4-phosphate → 6-7-Dimethyl-8--1-D-ribityllumazine + 2 H2O + Phosphate + H+ in the cytosol. 5-amino-6-(D-ribitylamino)uracil butanedionetransferase (EC 2.5.1.78), encoded by pge:LG71_23260.
- H+ + 2 6-7-Dimethyl-8--1-D-ribityllumazine → Riboflavin + 4--1-D-Ribitylamino-5-aminouracil in the cytosol. 6,7-Dimethyl-8-(1-D-ribityl)lumazine:6,7-dimethyl-8-(1-D-ribityl) (EC 2.5.1.9), encoded by pge:LG71_15580.
- Riboflavin + ATP ⇌ ADP + FMN in the cytosol. ATP:riboflavin 5'-phosphotransferase (EC 2.7.1.26), encoded by pge:LG71_24895 or sbr:SY1_23010.
- ATP + FMN → PPi + FAD in the cytosol. ATP:FMN adenylyltransferase (EC 2.7.7.2), encoded by pge:LG71_24895 or sbr:SY1_23010.
- H2O + FMN → Phosphate + H+ + Riboflavin in the cytosol. Fmn Hydrolase (EC 3.1.3.-, 3.1.3.102, 3.1.3.2), encoded by pge:LG71_20360 or pge:LG71_18525 or pge:LG71_05040 or erm:EYR00_04730 or pge:LG71_05600.
- 3 H2O + GTP → 2,5-Diamino-6-(5'-phosphoribosylamino)-4-pyrimidineone + PPi + Formate + 3 H+ in the cytosol. GTP 7,8-8,9-dihydrolase (diphosphate-forming) (EC 3.5.4.25), encoded by arn:CGK93_10245 or pge:LG71_18215.
- H2O + H+ + 2,5-Diamino-6-(5'-phosphoribosylamino)-4-pyrimidineone → 5-Amino-6--5-phosphoribosylaminouracil + NH3 in the cytosol. 2,5-Diamino-6-hydroxy-4-(5-phosphoribosylamino)-pyrimidine 2-aminohydrolase (EC 3.5.4.26), encoded by pge:LG71_23265.
- NADP + 5-Amino-6--5-phosphoribitylaminouracil ⇌ NADPH + H+ + 5-Amino-6--5-phosphoribosylaminouracil in the cytosol. 5-Amino-6-(5-Phosphoribitylamino)Uracil:Nadp+ 1'-Oxidoreductase (EC 1.1.1.193), encoded by pge:LG71_23265.
- D-Ribulose5-phosphate → Formate + H+ + 3-4-dihydroxy-2-butanone4-phosphate in the cytosol. 3,4-Dihydroxy-2-butanone 4-phosphate synthase (EC 4.1.99.12), encoded by pge:LG71_07575.

Subsystem: Riboflavin metabolism